Transport, Inner Membrane in an organism or community that the file does not name (part 2 of 2)
Subsystem of SRR9222086.asm1 (Gibbons-Lab/2021_microbiome_course_data), a genome-scale metabolic model of an organism or community that the file does not name. It holds 227 reactions and 88 genes.
The model file names no subsystems; reactions are grouped by the subsystem or pathway that their identifiers have in BiGG, VMH, KEGG or MetaCyc, so a group may be only a fragment of its pathway.

reaction | equation | compartment | EC | gene rule | PMID
MNt2pp: Manganese (Mn+2) transport in via proton symport (periplasm) | H+ [periplasm] + Manganese [periplasm] => H+ [cytosol] + Manganese [cytosol] | several | - | k141_55_36 | -
M_XYLtpp: Passive diffusion | M-Xylene [periplasm] <=> M-Xylene [cytosol] | several | - | - | -
NO3abcpp: Nitrate transport via ABC system (periplasm) | ATP [cytosol] + H2O [cytosol] + Nitrate [periplasm] => ADP [cytosol] + H+ [cytosol] + Nitrate [cytosol] + Phosphate [cytosol] | several | 3.6.3.26 | k141_33_12 or (k141_33_12 and k141_60_10) or (k141_33_12 and k141_60_10 and k141_60_11) | -
OAAt2_2pp: Oxaloacetate transport via proton symport 2 H  periplasm | 2 H+ [periplasm] + Oxaloacetate [periplasm] => 2 H+ [cytosol] + Oxaloacetate [cytosol] | several | - | k141_89_3 | -
OROTt2_2pp: Orotate transport via proton symport (2 H) (periplasm) | 2 H+ [periplasm] + Orotate [periplasm] => 2 H+ [cytosol] + Orotate [cytosol] | several | - | k141_89_3 | -
PA120abcpp: Phosphatidate transport via ABC system (n-C12:0, periplasm) | ATP [cytosol] + H2O [cytosol] + 1,2-didodecanoyl-sn-glycerol 3-phosphate [cytosol] => ADP [cytosol] + H+ [cytosol] + 1,2-didodecanoyl-sn-glycerol 3-phosphate [periplasm] + Phosphate [cytosol] | several | - | k141_216_4 | -
PA140abcpp: Phosphatidate transport via ABC system (n-C14:0, periplasm) | ATP [cytosol] + H2O [cytosol] + 1,2-ditetradecanoyl-sn-glycerol 3-phosphate [cytosol] => ADP [cytosol] + H+ [cytosol] + 1,2-ditetradecanoyl-sn-glycerol 3-phosphate [periplasm] + Phosphate [cytosol] | several | - | k141_216_4 | -
PA141abcpp: Phosphatidate transport via ABC system (n-C14:1, periplasm) | ATP [cytosol] + H2O [cytosol] + 1,2-ditetradec-7-enoyl-sn-glycerol 3-phosphate [cytosol] => ADP [cytosol] + H+ [cytosol] + 1,2-ditetradec-7-enoyl-sn-glycerol 3-phosphate [periplasm] + Phosphate [cytosol] | several | - | k141_216_4 | -
PA160abcpp: Phosphatidate transport via ABC system (n-C16:0, periplasm) | ATP [cytosol] + H2O [cytosol] + 1,2-dihexadecanoyl-sn-glycerol 3-phosphate [cytosol] => ADP [cytosol] + H+ [cytosol] + 1,2-dihexadecanoyl-sn-glycerol 3-phosphate [periplasm] + Phosphate [cytosol] | several | - | k141_216_4 | -
PA161abcpp: Phosphatidate transport via ABC system (n-C16:1, periplasm) | ATP [cytosol] + H2O [cytosol] + 1,2-dihexadec-9-enoyl-sn-glycerol 3-phosphate [cytosol] => ADP [cytosol] + H+ [cytosol] + 1,2-dihexadec-9-enoyl-sn-glycerol 3-phosphate [periplasm] + Phosphate [cytosol] | several | - | k141_216_4 | -
PA180abcpp: Phosphatidate transport via ABC system (n-C18:0, periplasm) | ATP [cytosol] + H2O [cytosol] + 1,2-dioctadecanoyl-sn-glycerol 3-phosphate [cytosol] => ADP [cytosol] + H+ [cytosol] + 1,2-dioctadecanoyl-sn-glycerol 3-phosphate [periplasm] + Phosphate [cytosol] | several | - | k141_216_4 | -
PA181abcpp: Phosphatidate transport via ABC system (n-C18:1, periplasm) | ATP [cytosol] + H2O [cytosol] + 1,2-dioctadec-11-enoyl-sn-glycerol 3-phosphate [cytosol] => ADP [cytosol] + H+ [cytosol] + 1,2-dioctadec-11-enoyl-sn-glycerol 3-phosphate [periplasm] + Phosphate [cytosol] | several | - | k141_216_4 | -
PACt3: Phenylacetic acid transport via sodium symport MSF | Sodium [periplasm] + Phenylacetic acid [periplasm] <=> Sodium [cytosol] + Phenylacetic acid [cytosol] | several | - | - | -
PE120abcpp: Phosphatidylethanolamine transport via ABC system (n-C12:0, periplasm) | ATP [cytosol] + H2O [cytosol] + Phosphatidylethanolamine (didodecanoyl, n-C12:0) [cytosol] => ADP [cytosol] + H+ [cytosol] + Phosphatidylethanolamine (didodecanoyl, n-C12:0) [periplasm] + Phosphate [cytosol] | several | - | k141_216_4 | -
PE140abcpp: Phosphatidylethanolamine transport via ABC system (n-C14:0, periplasm) | ATP [cytosol] + H2O [cytosol] + Phosphatidylethanolamine (ditetradecanoyl, n-C14:0) [cytosol] => ADP [cytosol] + H+ [cytosol] + Phosphatidylethanolamine (ditetradecanoyl, n-C14:0) [periplasm] + Phosphate [cytosol] | several | - | k141_216_4 | -
PE141abcpp: Phosphatidylethanolamine transport via ABC system (n-C14:1, periplasm) | ATP [cytosol] + H2O [cytosol] + Phosphatidylethanolamine (ditetradec-7-enoyl, n-C14:1) [cytosol] => ADP [cytosol] + H+ [cytosol] + Phosphatidylethanolamine (ditetradec-7-enoyl, n-C14:1) [periplasm] + Phosphate [cytosol] | several | - | k141_216_4 | -
PE160abcpp: Phosphatidylethanolamine transport via ABC system (n-C16:0, periplasm) | ATP [cytosol] + H2O [cytosol] + Phosphatidylethanolamine (dihexadecanoyl, n-C16:0) [cytosol] => ADP [cytosol] + H+ [cytosol] + Phosphatidylethanolamine (dihexadecanoyl, n-C16:0) [periplasm] + Phosphate [cytosol] | several | - | k141_216_4 | -
PE161abcpp: Phosphatidylethanolamine transport via ABC system (n-C16:1, periplasm) | ATP [cytosol] + H2O [cytosol] + Phosphatidylethanolamine (dihexadec-9enoyl, n-C16:1) [cytosol] => ADP [cytosol] + H+ [cytosol] + Phosphatidylethanolamine (dihexadec-9enoyl, n-C16:1) [periplasm] + Phosphate [cytosol] | several | - | k141_216_4 | -
PE180abcpp: Phosphatidylethanolamine transport via ABC system (n-C18:0, periplasm) | ATP [cytosol] + H2O [cytosol] + Phosphatidylethanolamine (dioctadecanoyl, n-C18:0) [cytosol] => ADP [cytosol] + H+ [cytosol] + Phosphatidylethanolamine (dioctadecanoyl, n-C18:0) [periplasm] + Phosphate [cytosol] | several | - | k141_216_4 | -
PE181abcpp: Phosphatidylethanolamine transport via ABC system (n-C18:1, periplasm) | ATP [cytosol] + H2O [cytosol] + Phosphatidylethanolamine (dioctadec-11-enoyl, n-C18:1) [cytosol] => ADP [cytosol] + H+ [cytosol] + Phosphatidylethanolamine (dioctadec-11-enoyl, n-C18:1) [periplasm] + Phosphate [cytosol] | several | - | k141_216_4 | -
PG120abcpp: Phosphatidylglycerol transport via ABC system (n-C12:0, periplasm) | ATP [cytosol] + H2O [cytosol] + Phosphatidylglycerol (didodecanoyl, n-C12:0) [cytosol] => ADP [cytosol] + H+ [cytosol] + Phosphatidylglycerol (didodecanoyl, n-C12:0) [periplasm] + Phosphate [cytosol] | several | - | k141_216_4 | -
PG140abcpp: Phosphatidylglycerol transport via ABC system (n-C14:0, periplasm) | ATP [cytosol] + H2O [cytosol] + Phosphatidylglycerol (ditetradecanoyl, n-C14:0) [cytosol] => ADP [cytosol] + H+ [cytosol] + Phosphatidylglycerol (ditetradecanoyl, n-C14:0) [periplasm] + Phosphate [cytosol] | several | - | k141_216_4 | -
PG141abcpp: Phosphatidylglycerol transport via ABC system (n-C14:1, periplasm) | ATP [cytosol] + H2O [cytosol] + Phosphatidylglycerol (ditetradec-7-enoyl, n-C14:1) [cytosol] => ADP [cytosol] + H+ [cytosol] + Phosphatidylglycerol (ditetradec-7-enoyl, n-C14:1) [periplasm] + Phosphate [cytosol] | several | - | k141_216_4 | -
PG160abcpp: Phosphatidylglycerol transport via ABC system (n-C16:0, periplasm) | ATP [cytosol] + H2O [cytosol] + Phosphatidylglycerol (dihexadecanoyl, n-C16:0) [cytosol] => ADP [cytosol] + H+ [cytosol] + Phosphatidylglycerol (dihexadecanoyl, n-C16:0) [periplasm] + Phosphate [cytosol] | several | - | k141_216_4 | -
PG161abcpp: Phosphatidylglycerol transport via ABC system (n-C16:1, periplasm) | ATP [cytosol] + H2O [cytosol] + Phosphatidylglycerol (dihexadec-9-enoyl, n-C16:1) [cytosol] => ADP [cytosol] + H+ [cytosol] + Phosphatidylglycerol (dihexadec-9-enoyl, n-C16:1) [periplasm] + Phosphate [cytosol] | several | - | k141_216_4 | -
PG180abcpp: Phosphatidylglycerol transport via ABC system (n-C18:0, periplasm) | ATP [cytosol] + H2O [cytosol] + Phosphatidylglycerol (dioctadecanoyl, n-C18:0) [cytosol] => ADP [cytosol] + H+ [cytosol] + Phosphatidylglycerol (dioctadecanoyl, n-C18:0) [periplasm] + Phosphate [cytosol] | several | - | k141_216_4 | -
PG181abcpp: Phosphatidylglycerol transport via ABC system (n-C18:1, periplasm) | ATP [cytosol] + H2O [cytosol] + Phosphatidylglycerol (dioctadec-11-enoyl, n-C18:1) [cytosol] => ADP [cytosol] + H+ [cytosol] + Phosphatidylglycerol (dioctadec-11-enoyl, n-C18:1) [periplasm] + Phosphate [cytosol] | several | - | k141_216_4 | -
PGP120abcpp: Phosphatidylglycerophosphate transport via ABC system (n-C12:0, periplasm) | ATP [cytosol] + H2O [cytosol] + Phosphatidylglycerophosphate (didodecanoyl, n-C12:0) [cytosol] => ADP [cytosol] + H+ [cytosol] + Phosphatidylglycerophosphate (didodecanoyl, n-C12:0) [periplasm] + Phosphate [cytosol] | several | - | k141_216_4 | -
PGP140abcpp: Phosphatidylglycerophosphate transport via ABC system (n-C14:0, periplasm) | ATP [cytosol] + H2O [cytosol] + Phosphatidylglycerophosphate (ditetradecanoyl, n-C14:0) [cytosol] => ADP [cytosol] + H+ [cytosol] + Phosphatidylglycerophosphate (ditetradecanoyl, n-C14:0) [periplasm] + Phosphate [cytosol] | several | - | k141_216_4 | -
PGP141abcpp: Phosphatidylglycerophosphate transport via ABC system (n-C14:1, periplasm) | ATP [cytosol] + H2O [cytosol] + Phosphatidylglycerophosphate (ditetradec-7-enoyl, n-C14:1) [cytosol] => ADP [cytosol] + H+ [cytosol] + Phosphatidylglycerophosphate (ditetradec-7-enoyl, n-C14:1) [periplasm] + Phosphate [cytosol] | several | - | k141_216_4 | -
PGP160abcpp: Phosphatidylglycerophosphate transport via ABC system (n-C16:0, periplasm) | ATP [cytosol] + H2O [cytosol] + Phosphatidylglycerophosphate (dihexadecanoyl, n-C16:0) [cytosol] => ADP [cytosol] + H+ [cytosol] + Phosphatidylglycerophosphate (dihexadecanoyl, n-C16:0) [periplasm] + Phosphate [cytosol] | several | - | k141_216_4 | -
PGP161abcpp: Phosphatidylglycerophosphate transport via ABC system (n-C16:1, periplasm) | ATP [cytosol] + H2O [cytosol] + Phosphatidylglycerophosphate (dihexadec-9-enoyl, n-C16:1) [cytosol] => ADP [cytosol] + H+ [cytosol] + Phosphatidylglycerophosphate (dihexadec-9-enoyl, n-C16:1) [periplasm] + Phosphate [cytosol] | several | - | k141_216_4 | -
PGP180abcpp: Phosphatidylglycerophosphate transport via ABC system (n-C18:0, periplasm) | ATP [cytosol] + H2O [cytosol] + Phosphatidylglycerophosphate (dioctadecanoyl, n-C18:0) [cytosol] => ADP [cytosol] + H+ [cytosol] + Phosphatidylglycerophosphate (dioctadecanoyl, n-C18:0) [periplasm] + Phosphate [cytosol] | several | - | k141_216_4 | -
PGP181abcpp: Phosphatidylglycerophosphate transport via ABC system (n-C18:1, periplasm) | ATP [cytosol] + H2O [cytosol] + Phosphatidylglycerophosphate (dioctadec-11-enoyl, n-C18:1) [cytosol] => ADP [cytosol] + H+ [cytosol] + Phosphatidylglycerophosphate (dioctadec-11-enoyl, n-C18:1) [periplasm] + Phosphate [cytosol] | several | - | k141_216_4 | -
PPAt4pp: Na+/Propionate symporter (periplasm) | Sodium [periplasm] + Propionate (n-C3:0) [periplasm] => Sodium [cytosol] + Propionate (n-C3:0) [cytosol] | several | - | k141_4_41 | -
PROGLYabcpp: L-Prolinylglycine (Pro-Gly) transport via ABC system (periplasm) | ATP [cytosol] + H2O [cytosol] + L-Prolinylglycine [periplasm] => ADP [cytosol] + H+ [cytosol] + Phosphate [cytosol] + L-Prolinylglycine [cytosol] | several | - | k141_123_2 and k141_123_4 and k141_123_5 and k141_123_6 | -
PROabcpp: L-proline transport via ABC system (periplasm) | ATP [cytosol] + H2O [cytosol] + L-Proline [periplasm] => ADP [cytosol] + H+ [cytosol] + Phosphate [cytosol] + L-Proline [cytosol] | several | - | k141_121_10 or k141_33_12 or k141_40_128 or k141_55_23 or k141_55_65 or (k141_127_6 and k141_40_148) or (k141_235_79 and k141_235_80 and k141_235_81 and k141_40_143) | -
PROt4pp: Na+/Proline-L symporter (periplasm) | Sodium [periplasm] + L-Proline [periplasm] => Sodium [cytosol] + L-Proline [cytosol] | several | - | k141_4_41 | -
PTRCabcpp: Putrescine transport via ABC system (periplasm) | ATP [cytosol] + H2O [cytosol] + Putrescine [periplasm] => ADP [cytosol] + H+ [cytosol] + Phosphate [cytosol] + Putrescine [cytosol] | several | 3.6.3.31 | k141_32_4 or k141_33_12 or k141_61_37 or (k141_229_85 and k141_61_37) or (k141_61_36 and k141_61_37) | -
PTRCORNt7pp: Putrescine/ornithine antiporter (periplasm) | Ornithine [cytosol] + Putrescine [periplasm] <=> Ornithine [periplasm] + Putrescine [cytosol] | several | - | k141_229_37 | -
ORNabcpp: Ornithine transport via ABC system (periplasm) | ATP [cytosol] + H2O [cytosol] + Ornithine [periplasm] => ADP [cytosol] + H+ [cytosol] + Ornithine [cytosol] + Phosphate [cytosol] | several | 3.6.3.21 | k141_4_34 or k141_4_35 or k141_4_36 or (k141_47_84 and k141_47_85 and k141_4_35) | -
PTRCt2pp: Putrescine transport in via proton symport | H+ [periplasm] + Putrescine [periplasm] => H+ [cytosol] + Putrescine [cytosol] | several | - | k141_229_37 | -
P_XYLtpp: P methyltoluene passive diffusion | P-methyltoluene [periplasm] => P-methyltoluene [cytosol] | several | - | - | -
RHA50tpp: R 3 Hydroxy acid transport diffusion C50   periplasm | 3 Hydroxypentanoic acid [periplasm] <=> 3 Hydroxypentanoic acid [cytosol] | several | - | - | -
RHA70tpp: R 3 Hydroxy acid transport diffusion C70   periplasm | 3 hydroxyheptanoic acid [periplasm] <=> 3 hydroxyheptanoic acid [cytosol] | several | - | - | -
RHA90tpp: R 3 Hydroxy acid transport diffusion C90   periplasm | 3 hydroxynonanoic acid [periplasm] <=> 3 hydroxynonanoic acid [cytosol] | several | - | - | -
RHAP100tpp: R 3 Hydroxyphenyl acid transport diffusion C100   periplasm | 3 Hydroxy 10 phenyldecanoic acid [periplasm] <=> 3 Hydroxy 10 phenyldecanoic acid [cytosol] | several | - | - | -
RHAP50tpp: R 3 Hydroxyphenyl acid transport diffusion C50   periplasm | 3 Hydroxy 5 phenylpentanoic acic [periplasm] <=> 3 Hydroxy 5 phenylpentanoic acic [cytosol] | several | - | - | -
RHAP60tpp: R 3 Hydroxyphenyl acid transport diffusion C60   periplasm | 3 Hydroxy 6 phenylhexanoic acid [periplasm] <=> 3 Hydroxy 6 phenylhexanoic acid [cytosol] | several | - | - | -
RHAP70tpp: R 3 Hydroxyphenyl acid transport diffusion C70   periplasm | 3 Hydroxy 7 phenylheptanoic acid [periplasm] <=> 3 Hydroxy 7 phenylheptanoic acid [cytosol] | several | - | - | -
RHAP80tpp: R 3 Hydroxyphenyl acid transport diffusion C80   periplasm | 3 Hydroxy 8 phenyloctanoic acid [periplasm] <=> 3 Hydroxy 8 phenyloctanoic acid [cytosol] | several | - | - | -
RHAP90tpp: R 3 Hydroxyphenyl acid transport diffusion C90   periplasm | 3 Hydroxy 9 phenylnonanoic acid [periplasm] <=> 3 Hydroxy 9 phenylnonanoic acid [cytosol] | several | - | - | -
RHAT60tpp: R 3 Hydroxyacetylthio acid transport diffusion C60   periplasm | 3 Hydroxy 6acetylthiohexanoic acid [periplasm] <=> 3 Hydroxy 6acetylthiohexanoic acid [cytosol] | several | - | - | -
RIBabcpp: D-ribose transport via ABC system (periplasm) | ATP [cytosol] + H2O [cytosol] + D-Ribose [periplasm] => ADP [cytosol] + H+ [cytosol] + Phosphate [cytosol] + D-Ribose [cytosol] | several | 3.6.3.17 | k141_4_28 or k141_78_10 | -
SALCHS4abcpp: Salmochelin S4 transport via ABC system periplasm | ATP [cytosol] + H2O [cytosol] + Salmochelin-S4 [cytosol] => ADP [cytosol] + H+ [cytosol] + Phosphate [cytosol] + Salmochelin-S4 [periplasm] | several | - | k141_216_4 | -
SERt4pp: L-serine via sodium symport (periplasm) | Sodium [periplasm] + L-Serine [periplasm] => Sodium [cytosol] + L-Serine [cytosol] | several | - | k141_54_20 | -
SO3abcpp: Sulfite transport via ABC system (periplasm) | ATP [cytosol] + H2O [cytosol] + Sulfite [periplasm] => ADP [cytosol] + H+ [cytosol] + Phosphate [cytosol] + Sulfite [cytosol] | several | - | k141_61_37 | -
SUCptspp: Sucrose transport via PEP:Pyr  (periplasm) | Phosphoenolpyruvate [cytosol] + Sucrose [periplasm] => Pyruvate [cytosol] + Sucrose 6-phosphate [cytosol] | several | - | k141_235_62 and k141_235_63 | -
TARTt2_3pp: D-tartrate transport via proton symport (3 H) (periplasm) | 3 H+ [periplasm] + D-tartrate [periplasm] => 3 H+ [cytosol] + D-tartrate [cytosol] | several | - | k141_198_59 | -
TNTtpp: Trinitrotoluene transport via diffusion  periplasm to cytosol  irreversible | 2 4 6 Trinitrotoluene [periplasm] => 2 4 6 Trinitrotoluene [cytosol] | several | - | - | -
TOLtpp: Toluene transport via diffusion | Toluene [periplasm] => Toluene [cytosol] | several | - | - | -
TREptspp: Trehalose transport via PEP:Pyr PTS (periplasm) | Phosphoenolpyruvate [cytosol] + Trehalose [periplasm] => Pyruvate [cytosol] + Alpha,alpha'-Trehalose 6-phosphate [cytosol] | several | 2.7.1.69 | k141_235_62 and k141_235_63 | -
TTRCYCt2pp: Tetracycline transport | H+ [periplasm] + Tetracycline [periplasm] => H+ [cytosol] + Tetracycline [cytosol] | several | - | - | -
URAt2pp: Uracil transport in via proton symport (periplasm) | H+ [periplasm] + Uracil [periplasm] => H+ [cytosol] + Uracil [cytosol] | several | - | k141_40_154 | -
UREAtpp: Urea transport via facilitate diffusion (periplasm) | Urea [periplasm] <=> Urea [cytosol] | several | - | - | -
VALabcpp: L-valine transport via ABC system (periplasm) | ATP [cytosol] + H2O [cytosol] + L-Valine [periplasm] => ADP [cytosol] + H+ [cytosol] + Phosphate [cytosol] + L-Valine [cytosol] | several | - | k141_40_148 or (k141_235_79 and k141_235_80 and k141_235_81 and k141_40_143) | -
XANt2pp: Xanthine transport in via proton symport (periplasm) | H+ [periplasm] + Xanthine [periplasm] => H+ [cytosol] + Xanthine [cytosol] | several | - | k141_40_154 | -
XANtpp: Xanthine reversible transport (periplasm) | Xanthine [periplasm] <=> Xanthine [cytosol] | several | - | - | -
XYLabcpp: D-xylose transport via ABC system (periplasm) | ATP [cytosol] + H2O [cytosol] + D-Xylose [periplasm] => ADP [cytosol] + H+ [cytosol] + Phosphate [cytosol] + D-Xylose [cytosol] | several | - | k141_78_10 | -
AI2abcpp: Autoinducer-2 ABC transporter | ATP [cytosol] + H2O [cytosol] + (2R,4S)-2-methyl-2,3,3,4-tetrahydroxytetrahydrofuran [periplasm] => ADP [cytosol] + H+ [cytosol] + (2R,4S)-2-methyl-2,3,3,4-tetrahydroxytetrahydrofuran [cytosol] + Phosphate [cytosol] | several | - | k141_78_10 | -
AI2tpp: Quorum signal AI-2 exporter | (2R,4S)-2-methyl-2,3,3,4-tetrahydroxytetrahydrofuran [cytosol] => (2R,4S)-2-methyl-2,3,3,4-tetrahydroxytetrahydrofuran [periplasm] | several | - | - | -
ALAabcpp: L-alanine transport via ABC system (periplasm) | L-Alanine [periplasm] + ATP [cytosol] + H2O [cytosol] => ADP [cytosol] + L-Alanine [cytosol] + H+ [cytosol] + Phosphate [cytosol] | several | - | k141_40_148 or (k141_127_6 and k141_40_148) | -
ALAtpp: L-alanine export via facilited diffusion | L-Alanine [cytosol] => L-Alanine [periplasm] | several | - | - | -
ALAt4pp: L-alanine transport in via sodium symport (periplasm) | L-Alanine [periplasm] + Sodium [periplasm] => L-Alanine [cytosol] + Sodium [cytosol] | several | - | k141_237_51 | -
ARBabcpp: L-arabinose transport via ABC system (periplasm) | L-Arabinose [periplasm] + ATP [cytosol] + H2O [cytosol] => ADP [cytosol] + L-Arabinose [cytosol] + H+ [cytosol] + Phosphate [cytosol] | several | 3.6.3.17 | k141_78_10 | -
ARBt3ipp: L-arabinose transport via proton antiport (periplasm) | L-Arabinose [cytosol] + H+ [periplasm] => L-Arabinose [periplasm] + H+ [cytosol] | several | - | k141_40_135 | -
CD2t4pp: Cadmium (Cd+2) transport out via proton antiport (periplasm) | Cadmium [cytosol] + H+ [periplasm] + Potassium [periplasm] => Cadmium [periplasm] + H+ [cytosol] + Potassium [cytosol] | several | - | k141_237_32 or k141_7_29 | -
NH4t4pp: Ammonium transport out via K+ antiport (periplasm) | Potassium [cytosol] + Ammonium [periplasm] => Potassium [periplasm] + Ammonium [cytosol] | several | - | k141_124_10 | -
COBALTt4pp: Cobalt transport out via proton antiporter (periplasm) | Co2+ [cytosol] + H+ [periplasm] + Potassium [periplasm] => Co2+ [periplasm] + H+ [cytosol] + Potassium [cytosol] | several | - | k141_237_32 or k141_7_29 | -
FE2t4pp: Iron(II) transport out via antiport (periplasm) | Fe2+ [cytosol] + H+ [periplasm] + Potassium [periplasm] => Fe2+ [periplasm] + H+ [cytosol] + Potassium [cytosol] | several | - | k141_237_32 | -
FE2Gabcpp: Iron (II) transport via ABC system (GTP) (periplasm) | Fe2+ [periplasm] + GTP [cytosol] + H2O [cytosol] => Fe2+ [cytosol] + GDP [cytosol] + H+ [cytosol] + Phosphate [cytosol] | several | - | k141_168_34 | -
NI2t4pp: Nickel transport out via antiport (periplasm) | H+ [periplasm] + Potassium [periplasm] + Nickel [cytosol] => H+ [cytosol] + Potassium [cytosol] + Nickel [periplasm] | several | - | k141_237_32 or k141_7_29 | -
ZN2t4pp: Zinc transport out via antiport (periplasm) | H+ [periplasm] + Potassium [periplasm] + Zinc [cytosol] => H+ [cytosol] + Potassium [cytosol] + Zinc [periplasm] | several | - | k141_237_32 or k141_7_29 | -
CRNDabcpp: D-carnitine transport via ABC system (periplasm) | ATP [cytosol] + D-Carnitine [periplasm] + H2O [cytosol] => ADP [cytosol] + D-Carnitine [cytosol] + H+ [cytosol] + Phosphate [cytosol] | several | - | k141_33_12 or k141_55_23 or k141_55_65 | -
CRNt8pp: L-carnitine/D-carnitine antiporter (periplasm) | D-Carnitine [cytosol] + L-Carnitine [periplasm] => D-Carnitine [periplasm] + L-Carnitine [cytosol] | several | - | - | -
CRO4abcpp: Chromate transport via ABC system (periplasm) | ATP [cytosol] + Chromate [periplasm] + H2O [cytosol] => ADP [cytosol] + Chromate [cytosol] + H+ [cytosol] + Phosphate [cytosol] | several | - | k141_61_37 | -
CRO4t3pp: Chromate transport out via proton antiport (cytoplasm to periplasm) | Chromate [cytosol] + H+ [periplasm] => Chromate [periplasm] + H+ [cytosol] | several | - | - | -
CYSabc2pp: L-cysteine export via ABC system (cytoplasm to periplasm) | ATP [cytosol] + L-Cysteine [cytosol] + H2O [cytosol] => ADP [cytosol] + L-Cysteine [periplasm] + H+ [cytosol] + Phosphate [cytosol] | several | 3.6.3.21 | k141_216_4 | -
CYSabcpp: L-cysteine uptake via ABC system (periplasm) | ATP [cytosol] + L-Cysteine [periplasm] + H2O [cytosol] => ADP [cytosol] + L-Cysteine [cytosol] + H+ [cytosol] + Phosphate [cytosol] | several | 3.6.3.21 | (k141_198_132 and k141_34_8 and k141_4_34) or (k141_4_34 and k141_4_35 and k141_4_36) | -
FORt2pp: Formate transport via proton symport (uptake only, periplasm) | Formate [periplasm] + H+ [periplasm] => Formate [cytosol] + H+ [cytosol] | several | - | k141_117_15 | -
FORtppi: Formate transport via diffusion (cytoplasm to periplasm) | Formate [cytosol] => Formate [periplasm] | several | - | k141_117_15 | -
GLYBabcpp: Glycine betaine transport via ABC system (periplasm) | ATP [cytosol] + Glycine betaine [periplasm] + H2O [cytosol] => ADP [cytosol] + Glycine betaine [cytosol] + H+ [cytosol] + Phosphate [cytosol] | several | - | k141_121_10 or k141_4_28 or k141_55_23 | -
GLYBt3pp: Glycine betaine transport via proton antiport (periplasm) | Glycine betaine [cytosol] + H+ [periplasm] => Glycine betaine [periplasm] + H+ [cytosol] | several | - | - | -
GTHRDabc2pp: Glutathione export via ABC system (cytoplasm to periplasm) | ATP [cytosol] + Reduced glutathione [cytosol] + H2O [cytosol] => ADP [cytosol] + Reduced glutathione [periplasm] + H+ [cytosol] + Phosphate [cytosol] | several | - | k141_216_4 | -
GTHRDabcpp: Reduced glutathione via ABC system (periplasm) | ATP [cytosol] + Reduced glutathione [periplasm] + H2O [cytosol] => ADP [cytosol] + Reduced glutathione [cytosol] + H+ [cytosol] + Phosphate [cytosol] | several | - | k141_123_2 and k141_123_4 and k141_229_56 | -
MELIBt2pp: Melibiose transport in via symport (periplasm) | H+ [periplasm] + Melibiose [periplasm] => H+ [cytosol] + Melibiose [cytosol] | several | - | - | -
MELIBt3ipp: Melibiose transport in via antiport (periplasm) | H+ [periplasm] + Melibiose [cytosol] => H+ [cytosol] + Melibiose [periplasm] | several | - | k141_40_135 | -
PHEME2abcpp: Protoheme transport via ABC system  periplasm to cytosol | ATP [cytosol] + H2O [cytosol] + Protoheme [periplasm] => ADP [cytosol] + H+ [cytosol] + Protoheme [cytosol] + Phosphate [cytosol] | several | - | k141_55_36 | -
PHEMEabcpp: Protoheme transport via ABC system (periplasm) | ATP [cytosol] + H2O [cytosol] + Protoheme [cytosol] => ADP [cytosol] + H+ [cytosol] + Protoheme [periplasm] + Phosphate [cytosol] | several | 3.6.3.41 | (k141_47_46 and k141_47_47 and k141_47_48) or (k141_47_46 and k141_47_47 and k141_47_48 and k141_47_50) | -
PHEt2rpp: L-phenylalanine reversible transport via proton symport (periplasm) | H+ [periplasm] + L-Phenylalanine [periplasm] => H+ [cytosol] + L-Phenylalanine [cytosol] | several | - | k141_127_14 | -
PHEtipp: L-phenylalanine transport out (periplasm) | L-Phenylalanine [cytosol] => L-Phenylalanine [periplasm] | several | - | k141_127_14 | -
SPMDabcpp: Spermidine transport via ABC system (periplasm) | ATP [cytosol] + H2O [cytosol] + Spermidine [periplasm] => ADP [cytosol] + H+ [cytosol] + Phosphate [cytosol] + Spermidine [cytosol] | several | 3.6.3.31 | k141_33_12 or (k141_229_85 and k141_61_37) or (k141_61_36 and k141_61_37) | -
SPMDt3pp: Spermidine transport out via proton antiport (periplasm) | H+ [periplasm] + Spermidine [cytosol] => H+ [cytosol] + Spermidine [periplasm] | several | - | - | -
THRabcpp: L-threonine transport via ABC system (periplasm) | ATP [cytosol] + H2O [cytosol] + L-Threonine [periplasm] => ADP [cytosol] + H+ [cytosol] + Phosphate [cytosol] + L-Threonine [cytosol] | several | - | k141_40_148 | -
THRt2pp: L-threonine efflux transport via proton antiport (periplasm) | H+ [periplasm] + L-Threonine [cytosol] => H+ [cytosol] + L-Threonine [periplasm] | several | - | k141_168_30 | -
THRt4pp: L-threonine  via sodium symport (periplasm) | Sodium [periplasm] + L-Threonine [periplasm] => Sodium [cytosol] + L-Threonine [cytosol] | several | - | k141_54_20 | -
TRPt2rpp: L-tryptophan reversible transport via proton symport (periplasm) | H+ [periplasm] + L-Tryptophan [periplasm] => H+ [cytosol] + L-Tryptophan [cytosol] | several | - | k141_127_14 | -
TRPtipp: L-tryptophan transport out (periplasm) | L-Tryptophan [cytosol] => L-Tryptophan [periplasm] | several | - | k141_127_14 | -
TYRt2rpp: L-tyrosine reversible transport via proton symport (periplasm) | H+ [periplasm] + L-Tyrosine [periplasm] => H+ [cytosol] + L-Tyrosine [cytosol] | several | - | k141_127_14 | -
TYRtipp: L-tyrosine transport out (periplasm) | L-Tyrosine [cytosol] => L-Tyrosine [periplasm] | several | - | k141_127_14 | -